De Novo Triacylglycerol Biosynthesis TG(14:0/20:4(5Z,8Z,11Z,14Z)/14:0) (SMP0151239, PW152908)

Organism: Bos taurus
Category: Metabolite Pathway / Metabolic
Propagated by homology from SMP0016653

Description:
A triglyceride (TG, triacylglycerol, TAG, or triacylglyceride) is an ester derived from glycerol and three fatty acids. Triglycerides are the main constituents of body fat in humans and other animals, as well as vegetable fat. They are also present in the blood to enable the bidirectional transference of adipose fat and blood glucose from the liver, and are a major component of human skin oils. (Wikipedia) De novo biosynthesis of triglycerides is also known as the phosphatidic acid pathway, and it is mainly associated with the liver and adipose tissue. All membrane-localized enzymes are coloured dark green in the image. First, dihydroxyacetone phosphate (or glycerone phosphate) from glycolysis is used by the cytosolic enzyme glycerol-3-phosphate dehydrogenase [NAD(+)] to synthesize sn-glycerol 3-phosphate. Second, the mitochondrial outer membrane enzyme glycerol-3-phosphate acyltransferase esterifies an acyl-group to the sn-1 position of sn-glycerol 3-phosphate to form 1-acyl-sn-glycerol 3-phosphate (lysophosphatidic acid or LPA). The next three steps are localized to the endoplasmic reticulum membrane. The enzyme 1-acyl-sn-glycerol-3-phosphate acyltransferase converts LPA into phosphatidic acid (1,2-diacyl-sn-glycerol 3-phosphate) by esterifying an acyl-group to the sn-2 position of the glycerol backbone. Next, magnesium-dependent phosphatidate phosphatase catalyzes the conversion of phosphatidic acid into diacylglycerol. Last, the enzyme diacylglycerol O-acyltransferase synthesizes triacylglycerol from diacylglycerol and a fatty acyl-CoA.

Reactions among these elements:
1. Dihydroxyacetone phosphate + NADH => Glycerol 3-phosphate + NAD; catalysed by Glycerol-3-phosphate dehydrogenase [NAD(+)], cytoplasmic (GPD1)
2. Tetradecanoyl-CoA  + Glycerol 3-phosphate => Coenzyme A + LysoPA(14:0/0:0); catalysed by Glycerol-3-phosphate acyltransferase (GNPAT), glycerol-3-phosphate acyltransferase
3. LysoPA(14:0/0:0) + Arachidonyl-CoA => Coenzyme A + PA(14:0/20:4(5Z,8Z,11Z,14Z)); catalysed by 1-Acyl-sn-glycerol-3-phosphate acyltransferase (AGPAT1)
4. PA(14:0/20:4(5Z,8Z,11Z,14Z)) + Water => DG(14:0/20:4(5Z,8Z,11Z,14Z)/0:0) + Phosphate; catalysed by Phosphatidate phosphatase
5. DG(14:0/20:4(5Z,8Z,11Z,14Z)/0:0) + Tetradecanoyl-CoA  => TG(14:0/20:4(5Z,8Z,11Z,14Z)/14:0) + Coenzyme A; catalysed by Diacylglycerol O-acyltransferase

Proteins:
Glycerol-3-phosphate dehydrogenase [NAD(+)], cytoplasmic (GPD1, Q5EA88)

Metabolites:
Arachidonyl-CoA; Coenzyme A; DG(14:0/20:4(5Z,8Z,11Z,14Z)/0:0); Dihydroxyacetone phosphate; Glycerol 3-phosphate; Hydrogen Ion; LysoPA(14:0/0:0); NAD; NADH; PA(14:0/20:4(5Z,8Z,11Z,14Z)); Phosphate; Tetradecanoyl-CoA ; TG(14:0/20:4(5Z,8Z,11Z,14Z)/14:0); Water

References:
PMID 16305752, PMID 16276094, PMID 11860120, PMID 19393038, PMID 11827942, PMID 12077321